Path2Models BMID000000141170: Sulfur metabolism
Organism: Vibrio parahaemolyticus serotype O3:K6 (strain RIMD 2210633)
14 reactions and 25 genes.
The model assigns no subsystems; reactions are grouped by the KEGG pathway of their KEGG reaction, so a group may be only a fragment of its pathway. Arrows are two-way because the pipeline did not curate directions.

- acetate + L-cysteine zwitterion ⇌ O-acetyl-L-serine zwitterion + hydrogen sulfide in the intracellular. O3-acetyl-L-serine:hydrogen-sulfide 2-amino-2-carboxyethyltransferase (EC 2.5.1.47, 2.5.1.49, 2.5.1.65, 4.2.99.8), encoded by cysK or VP_RS04635 or MetaCyc_GHK4_838_MONOMER or MetaCyc_GHK4_994_MONOMER. KEGG R00897.
- CoA + O-acetyl-L-serine zwitterion ⇌ acetyl-CoA(4-) + L-serine in the intracellular. acetyl-CoA:L-serine O-acetyltransferase (EC 2.3.1.30), encoded by cysE or MetaCyc_GHK4_2940_MONOMER. KEGG R00586.
- O-succinyl-L-homoserinate(1-) + hydrogen sulfide ⇌ homocysteine zwitterion + succinate(2-) in the intracellular. O4-succinyl-L-homoserine:hydrogen sulfide S-(3-amino-3-carboxypropyl)transferase (EC 2.5.1.-, 2.5.1.48, 4.2.99.9), encoded by VP_RS13575 or MetaCyc_GHK4_648_MONOMER. KEGG R01288.
- 3 H2O + 3 NADP(+) + hydrogen sulfide ⇌ 3 H(+) + 3 NADPH + HSO(3)(-) in the intracellular. hydrogen-sulfide:NADP+ oxidoreductase (EC 1.8.1.2, 1.8.2.2), encoded by cysI or VP_RS13375 or MetaCyc_GHK4_2815_MONOMER or MetaCyc_GHK4_2816_MONOMER. KEGG R00858.
- H(+) + thioredoxin disulfide + adenosine 3',5'-bisphosphate + HSO(3)(-) ⇌ thioredoxin + 3'-phosphoadenosine-5'-phosphosulfate in the intracellular. adenosine 3',5'-bisphosphate,sulfite:oxidized-thioredoxin oxidoreductase (3'-phosphoadenosine-5'-phosphosulfate -forming) (EC 1.8.4.8), encoded by VP_RS13365 or MetaCyc_GHK4_2815_MONOMER or MetaCyc_GHK4_2816_MONOMER or MetaCyc_GHK4_2814_MONOMER. KEGG R02021.
- H(+) + 3'-phosphoadenosine-5'-phosphosulfate + ADP ⇌ adenosine 5'-phosphosulfate + ATP in the intracellular. ATP:adenylylsulfate 3'-phosphotransferase (EC 2.7.1.25), encoded by cysC or cysQ or MetaCyc_GHK4_307_MONOMER. KEGG R00509.
- H(+) + ATP + sulfate ⇌ diphosphate(3-) + adenosine 5'-phosphosulfate in the intracellular. ATP:sulfate adenylyltransferase (EC 2.7.7.4), encoded by cysD or cysN or MetaCyc_GHK4_303_MONOMER or MetaCyc_GHK4_304_MONOMER. KEGG R00529.
- H2O + 3'-phosphoadenosine-5'-phosphosulfate ⇌ adenosine 5'-phosphosulfate + phosphate in the intracellular. 3'-Phospho-5'-adenylyl sulfate 3'-phosphohydrolase (EC 3.1.3.7), encoded by cysQ or cysC. KEGG R00508.
- H(+) + sulfate + ADP ⇌ adenosine 5'-phosphosulfate + phosphate in the intracellular. ADP:sulfate adenylyltransferase (EC 2.7.7.5), encoded by cysD or cysN. KEGG R00530.
- H2O + adenosine 5'-phosphosulfate ⇌ 2 H(+) + AMP + sulfate in the intracellular. Adenylylsulfate sulfohydrolase (EC 3.6.2.1), encoded by cysD or cysN. KEGG R00531.
- 8 H(+) + 3 reduced ferredoxin + HSO(3)(-) ⇌ 3 oxidized ferredoxin + 3 H2O + hydrogen sulfide in the intracellular. Hydrogen-sulfide:ferredoxin oxidoreductase (EC 1.8.7.1), encoded by cysI or VP_RS13375 or MetaCyc_GHK4_2815_MONOMER or MetaCyc_GHK4_2816_MONOMER. KEGG R00859.
- 3 H2O + hydrogen sulfide + an oxidized electron acceptor ⇌ 6 H(+) + AH2 + HSO(3)(-) in the intracellular. hydrogen-sulfide:acceptor oxidoreductase (EC 1.8.99.1), encoded by cysI or VP_RS13375 or MetaCyc_GHK4_2815_MONOMER or MetaCyc_GHK4_2816_MONOMER. KEGG R00861.
- H(+) + hydrogen cyanide + trioxidosulfanidosulfate(1-) ⇌ H(+) + isothiocyanic acid + HSO(3)(-) in the intracellular. thiosulfate:cyanide sulfurtranserase (EC 2.8.1.1), encoded by MetaCyc_GHK4_4415_MONOMER or MetaCyc_GHK4_1249_MONOMER or MetaCyc_GHK4_3082_MONOMER. KEGG R01931.
- CoA + O-succinyl-L-homoserinate(1-) ⇌ L-homoserine zwitterion + succinyl-CoA(5-) in the intracellular. Succinyl-CoA:L-homoserine O-succinyltransferase (EC 2.3.1.46), encoded by metA. KEGG R01777.

Genes: cysD, cysN, MetaCyc_GHK4_303_MONOMER, MetaCyc_GHK4_304_MONOMER, cysC, cysQ, MetaCyc_GHK4_307_MONOMER, VP_RS13575, MetaCyc_GHK4_648_MONOMER, cysK, VP_RS04635, MetaCyc_GHK4_838_MONOMER, MetaCyc_GHK4_994_MONOMER, cysE, MetaCyc_GHK4_2940_MONOMER, metA, VP_RS13365, MetaCyc_GHK4_2815_MONOMER, MetaCyc_GHK4_2816_MONOMER, MetaCyc_GHK4_2814_MONOMER, cysI, VP_RS13375, MetaCyc_GHK4_4415_MONOMER, MetaCyc_GHK4_1249_MONOMER, MetaCyc_GHK4_3082_MONOMER